KBase model GCF_000056065.1, a genome-scale metabolic model of Lactobacillus delbrueckii subsp. bulgaricus ATCC 11842 = JCM 1002: subsystems with one or two reactions
The model file names no subsystems; reactions are grouped by the subsystem or pathway that their identifiers have in BiGG, VMH, KEGG or MetaCyc, so a group may be only a fragment of its pathway.

Starch and sucrose metabolism
1. maltose glucohydrolase (rxn00022_c0), EC 3.2.1.20
   H2O + Maltose ⇌ 2 D-Glucose  (cytosol)
   Genes: (LDB_RS00795 and LDB_RS00800) or LDB_RS00815
2. Maltose-6'-phosphate 6-phosphoglucohydrolase (rxn00607_c0), EC 3.2.1.122
   H2O + maltose-6-phosphate → D-Glucose + D-glucose-6-phosphate  (cytosol)
   Genes: LDB_RS07920

S-adenosyl-L-methionine cycle I
1. S-ribosylhomocysteine lyase (rxn05958_c0), EC 4.4.1.21
   S-Ribosylhomocysteine → Homocysteine + 4-5-dihydroxy-2-3-pentanedione  (cytosol)
   Genes: LDB_RS00420

Methane metabolism
1. ATP:D-fructose-6-phosphate 1-phosphotransferase (rxn00545_c0), EC 2.7.1.11
   ATP + D-fructose-6-phosphate ⇌ ADP + H+ + D-fructose-1,6-bisphosphate  (cytosol)
   Genes: LDB_RS07695 and LDB_RS03670
2. D-fructose-1,6-bisphosphate D-glyceraldehyde-3-phosphate-lyase (glycerone-phosphate-forming) (rxn00786_c0), EC 4.1.2.13
   D-fructose-1,6-bisphosphate ⇌ Glycerone-phosphate + Glyceraldehyde3-phosphate  (cytosol)
   Genes: LDB_RS06665

(aminomethyl)phosphonate degradation
1. diphosphate phosphohydrolase (rxn00001_c0), EC 3.6.1.1
   H2O + PPi → 2 Phosphate + H+  (cytosol)
   Genes: LDB_RS04345

Methionine Metabolism
1. L-Serine hydro-lyase (adding homocysteine) (rxn00953_c0), EC 4.2.1.22
   L-Serine + Homocysteine ⇌ H2O + Cystathionine  (cytosol)
   Genes: LDB_RS05660

Cysteine Metabolism
1. O3-acetyl-L-serine:thiosulfate 2-amino-2-carboxyethyltransferase (reducing, L-cysteine-forming) (rxn05733_c0), EC 2.5.1.47, 2.5.1.49
   H2S2O3 + O-Acetyl-L-serine + trdrd → Acetate + H+ + Sulfite + L-Cysteine + trdox  (cytosol)
   Genes: LDB_RS06285

Taurine and hypotaurine metabolism
1. ATP:acetate phosphotransferase (rxn00225_c0), EC 2.7.2.1, 2.7.2.15
   ATP + Acetate ⇌ ADP + Acetylphosphate  (cytosol)
   Genes: LDB_RS02975
2. acetyl-CoA:phosphate acetyltransferase (rxn00173_c0), EC 2.3.1.8
   Phosphate + Acetyl-CoA ⇌ CoA + Acetylphosphate  (cytosol)
   Genes: LDB_RS02775

Transport, Vacuolar
1. H2Ot5 (rxn05319_c0)
   H2O [cytosol] → H2O [extracellular space]

Purine and Pyrimidine Biosynthesis
1. dihydroorotic acid (menaquinone-8) (rxn08336_c0), EC 1.3.3.1
   S-Dihydroorotate + Menaquinone 8 → Orotate + Menaquinol 8  (cytosol)
   Genes: LDB_RS06605 and LDB_RS09210

Phenylalanine metabolism
1. acetaldehyde:NAD+ oxidoreductase (CoA-acetylating) (rxn00171_c0), EC 1.2.1.10
   NAD + CoA + Acetaldehyde ⇌ NADH + Acetyl-CoA + H+  (cytosol)
   Genes: LDB_RS04030 and LDB_RS04035
2. L-Phenylalanine:2-oxoglutarate aminotransferase (rxn00493_c0), EC 2.6.1.1, 2.6.1.5, 2.6.1.57
   2-Oxoglutarate + L-Phenylalanine ⇌ L-Glutamate + Phenylpyruvate  (cytosol)
   Genes: LDB_RS01870

Fatty Acid Degradation
1. Acetyl-CoA:acetyl-CoA C-acetyltransferase (rxn00178_c0), EC 2.3.1.9
   2 Acetyl-CoA ⇌ CoA + Acetoacetyl-CoA  (cytosol)
   Genes: LDB_RS03860 or LDB_RS03860
2. Fatty acid oxidation (double bond on even num. carbon), peroxisomal (rxn09468_c0)
   8 NADH + NADP + 9 Acetyl-CoA + 8 H2O2 + 8 H+ → 8 H2O + 8 NAD + NADPH + 8 O2 + 8 CoA + Octadecenoyl-CoA  (cytosol)

poly(ribitol phosphate) wall teichoic acid biosynthesis I (B. subtilis)
1. UDP-N-acetyl-D-mannosamine:N-acetyl-beta-D-glucosaminyldiphosphoundecaprenol beta-1,4-N-acetylmannosaminyltransferase (rxn03852_c0), EC 2.4.1.187
   UDP-N-acetyl-D-mannosamine + Undecaprenyl diphospho N-acetyl-glucosamine ⇌ UDP + N-Acetyl-beta-D-mannosaminyl-1,4-N-acetyl-D- glucosaminyldiphosphoundecaprenol  (cytosol)
   Genes: LDB_RS01920

Oxidative Phosphorylation
1. lactate oxidation (rxn08792_c0), EC 1.1.2.3
   L-Lactate + Ubiquinone-8 → Pyruvate + Ubiquinol-8  (cytosol)
   Genes: LDB_RS00480 and LDB_RS00365
2. L-Lactate dehydrogenase (menaquinone) (rxn08793_c0), EC 1.1.2.3
   L-Lactate + Menaquinone 8 → Pyruvate + Menaquinol 8  (cytosol)
   Genes: LDB_RS00480 and LDB_RS00365

glycerol degradation I
1. glycerol transport in/out via diffusion reversible (rxn05581_c0)
   Glycerol [cytosol] ⇌ Glycerol [extracellular space]
   Genes: LDB_RS00270

superpathway of phospholipid biosynthesis I (bacteria)
1. acyl-CoA:sn-glycerol-3-phosphate 1-O-acyltransferase (rxn10204_c0), EC 2.3.1.15
   Glycerol-3-phosphate + strcoa → CoA + 1-octadecanoyl-sn-glycerol 3-phosphate  (cytosol)
   Genes: LDB_RS05965 and LDB_RS04330

Carbon fixation in photosynthetic organisms
1. Sedoheptulose 1,7-bisphosphate D-glyceraldehyde-3-phosphate-lyase (rxn01334_c0), EC 4.1.2.-, 4.1.2.13
   Sedoheptulose 1,7-bisphosphate ⇌ Glycerone-phosphate + D-Erythrose4-phosphate  (cytosol)
   Genes: LDB_RS06665
2. D-fructose-6-phosphate D-erythrose-4-phosphate-lyase (adding phosphate; acetyl-phosphate-forming) (rxn00548_c0), EC 4.1.2.22
   Phosphate + D-fructose-6-phosphate → H2O + Acetylphosphate + D-Erythrose4-phosphate  (cytosol)
   Genes: LDB_RS02290

Peptidoglycan Metabolism
1. Undecaprenyl-diphospho-N-acetylmuramoyl-(N-acetylglucosamine)- (rxn03406_c0), EC 6.3.1.2
   ATP + NH3 + Undecaprenyl-diphospho-N-acetylmuramoyl-(N-acetylglucosamine)-L-alanyl-D-glutamyl-L-lysyl-D-alanyl-D-alanine → ADP + Phosphate + H+ + Undecaprenyl-diphospho-N-acetylmuramoyl-(N-acetylglucosamine)-L-alanyl-D-glutaminyl-L-lysyl-D-alanyl-D-alanine  (cytosol)
   Genes: LDB_RS06340

Synthesis and degradation of ketone bodies
1. acetyl-CoA:acetoacetyl-CoA C-acetyltransferase (thioester-hydrolysing, carboxymethyl-forming) (rxn01454_c0), EC 2.3.3.10, 4.1.3.5
   H2O + Acetyl-CoA + Acetoacetyl-CoA → CoA + H+ + HMG-CoA  (cytosol)
   Genes: LDB_RS03870
2. succinyl-CoA:acetoacetate CoA-transferase (rxn00290_c0), EC 2.8.3.5
   Succinate + Acetoacetyl-CoA → Succinyl-CoA + Acetoacetate  (cytosol)

superpathway of chorismate metabolism
1. GTP 7,8-8,9-dihydrolase (rxn00299_c0), EC 3.5.4.16
   H2O + GTP → Formate + H+ + 7,8-Dihydroneopterin 3'-triphosphate  (cytosol)
   Genes: LDB_RS01025
2. 1,4-dihydroxy-2-naphthoate octaprenyltransferase (rxn08333_c0), EC 2.5.1.74
   1-4-Dihydroxy-2-naphthoate + Farnesylfarnesylgeraniol → CO2 + PPi + 2-Demethylmenaquinol 8  (cytosol)

Lysine degradation
1. 6-Amino-2-oxohexanoate cyclation (rxn02916_c0)
   2-Oxo-6-aminocaproate → H2O + H+ + delta1-Piperideine-2-carboxylate  (cytosol)

Citric Acid Cycle
1. fumarate reductase (rxn08527_c0), EC 1.3.99.1
   Fumarate + Menaquinol 8 ⇌ Succinate + Menaquinone 8  (cytosol)
   Genes: LDB_RS03500 and LDB_RS00505
2. fumarate reductase (rxn08528_c0), EC 1.3.99.1
   Fumarate + 2-Demethylmenaquinol 8 ⇌ Succinate + 2-Demethylmenaquinone 8  (cytosol)
   Genes: LDB_RS03500 and LDB_RS00505

rubber biosynthesis
1. Farnesyl diphosphate:Isopentenyl diphosphate farnesyl cistransferase (rxn03843_c0), EC 2.5.1.-
   Isopentenyldiphosphate + Farnesyldiphosphate → PPi + H+ + trans,trans,cis-Geranylgeranyl diphosphate  (cytosol)
   Genes: LDB_RS05740

Glutathione metabolism
1. L-cysteinylglycine dipeptidase (rxn00650_c0), EC 3.4.11.1, 3.4.11.2, 3.4.11.23
   H2O + Cys-Gly ⇌ Glycine + L-Cysteine  (cytosol)
   Genes: LDB_RS02390 or LDB_RS06145
2. glutathione gamma-glutamylaminopeptidase (rxn00350_c0), EC 2.3.2.2, 3.4.19.13
   L-Glutamate + Cys-Gly → H2O + GSH  (cytosol)

heterolactic fermentation
1. rxn11040 (rxn11040_c0), EC 1.1.1.343, 1.1.1.44
   NAD + 6-Phospho-D-gluconate ⇌ NADH + CO2 + D-Ribulose5-phosphate  (cytosol)
   Genes: LDB_RS09665

ATP biosynthesis
1. F(1)-ATPase (rxn10042_c0), EC 3.6.3.14, 7.1.2.2
   ADP [cytosol] + Phosphate [cytosol] + 4 H+ [extracellular space] ⇌ H2O [cytosol] + ATP [cytosol] + 3 H+ [cytosol]
   Genes: LDB_RS03100 and LDB_RS03090 and LDB_RS03080 and LDB_RS03085 and LDB_RS03095

Carbohydrates and related molecules
1. 6-phospho-beta-glucosidase (rxn09992_c0)
   H2O + Salicin-6P → D-glucose-6-phosphate + Saligenin  (cytosol)
   Genes: LDB_RS05295

D-Alanine metabolism
1. alanine racemase (rxn00283_c0), EC 5.1.1.1
   L-Alanine ⇌ D-Alanine  (cytosol)
   Genes: LDB_RS01515
2. D-AlanineD-Alanine ligase (ADP-forming) (rxn00851_c0), EC 6.3.2.4
   ATP + 2 D-Alanine → ADP + Phosphate + H+ + Ala-Ala  (cytosol)

Citrate cycle (TCA cycle)
1. (S)-malate hydro-lyase (fumarate-forming) (rxn00799_c0), EC 4.2.1.2
   L-Malate ⇌ H2O + Fumarate  (cytosol)
   Genes: LDB_RS09100
2. Succinate:CoA ligase (ADP-forming) (rxn00285_c0), EC 6.2.1.5
   ATP + CoA + Succinate → ADP + Phosphate + Succinyl-CoA  (cytosol)

superpathway of methylglyoxal degradation
1. D-lactate dehydrogenase (rxn08783_c0), EC 1.1.-.-, 1.1.2.4, 1.1.5.-
   D-Lactate + Ubiquinone-8 → Pyruvate + Ubiquinol-8  (cytosol)
   Genes: LDB_RS08790 and LDB_RS04425 and LDB_RS00400

enterobacterial common antigen biosynthesis
1. UDP-N-acetyl-D-glucosamine:undecaprenyl-phosphate N-acetyl-D-glucosamine phosphotransferase (rxn08040_c0), EC 2.7.8.33
   UDP-N-acetylglucosamine + Undecaprenylphosphate ⇌ UMP + Undecaprenyl diphospho N-acetyl-glucosamine  (cytosol)
   Genes: LDB_RS02600

aerobic respiration I (cytochrome c)
1. fumarate reductase complex (i.e. FRD, involved in anaerobic respiration, repressed in aerobic respiration) (rxn09272_c0), EC 1.3.5.1, 1.3.99.1
   Succinate + Ubiquinone-8 ⇌ Fumarate + Ubiquinol-8  (cytosol)
   Genes: LDB_RS03500 and LDB_RS00505

L-methionine salvage from L-homocysteine
1. S-methylmethionine homocysteine transmethylase (rxn08703_c0), EC 2.1.1.10
   Homocysteine + S-Methyl-L-methionine ⇌ 2 L-Methionine + H+  (cytosol)
   Genes: LDB_RS01280

Carbon fixation pathways in prokaryotes
1. Succinate:(acceptor) oxidoreductase (rxn00288_c0), EC 1.3.99.1
   Fumarate + FADH2 → FAD + Succinate + H+  (cytosol)
   Genes: LDB_RS03500 and LDB_RS00505

Glycerolipid metabolism
1. Glycerol:NAD+ oxidoreductase (rxn00763_c0), EC 1.1.1.-, 1.1.1.1, 1.1.1.21
   NAD + Glycerol ⇌ NADH + H+ + D-Glyceraldehyde  (cytosol)
   Genes: LDB_RS04030 and LDB_RS04035

Nucleotide Metabolism
1. adenylate kinase (Inorganic triphosphate) (rxn10052_c0)
   AMP + Triphosphate ⇌ ADP + PPi  (cytosol)
   Genes: LDB_RS01775

arsenic detoxification (mammals)
1. arsenite transporter via uniport (rxn05507_c0)
   Arsenite [cytosol] ⇌ Arsenite [extracellular space]
   Genes: LDB_RS00665

superpathway of histidine, purine, and pyrimidine biosynthesis
1. (S)-dihydroorotate:quinone oxidoreductase (rxn08335_c0), EC 1.3.3.1, 1.3.5.2
   S-Dihydroorotate + Ubiquinone-8 → Orotate + Ubiquinol-8  (cytosol)
   Genes: LDB_RS06605 and LDB_RS09210

Transport, Outer Membrane Porin
1. Potassium uptake (rxn05206_c0), EC 1.A.1.-.-
   K+ [extracellular space] ⇌ K+ [cytosol]
   Genes: LDB_RS06900

sedoheptulose bisphosphate bypass
1. ATP:Sedoheptulose 7-phosphate 1-phosphotransferase (rxn01343_c0), EC 2.7.1.11
   ATP + Sedoheptulose7-phosphate ⇌ ADP + H+ + Sedoheptulose 1,7-bisphosphate  (cytosol)
   Genes: LDB_RS07695 and LDB_RS03670

pentose phosphate pathway (oxidative branch) I
1. D-glucose-6-phosphate:NADP+ 1-oxidoreductase (rxn00604_c0), EC 1.1.1.363, 1.1.1.49
   NADP + D-glucose-6-phosphate ⇌ NADPH + H+ + 6-phospho-D-glucono-1-5-lactone  (cytosol)
   Genes: LDB_RS06960

Transport, periplasmatic
1. cellobiose transport via PEP:Pyr PTS (rxn05518_c0)
   Phosphoenolpyruvate [cytosol] + CELB [extracellular space] ⇌ Pyruvate [cytosol] + cellobiose 6-phoshate [cytosol]
   Genes: LDB_RS02330 and LDB_RS09250

Benzoate degradation
1. 4-oxalocrotonate tautomerase (rxn02788_c0), EC 5.3.2.-, 5.3.2.6
   2-Hydroxymuconate → 4-Oxalocrotonate  (cytosol)
   Genes: LDB_RS00200

L-proline biosynthesis II (from arginine)
1. L-Citrulline N5-carbamoyldihydrolase (rxn00465_c0), EC 3.5.1.20
   CO2 + NH3 + Ornithine → H2O + 2 H+ + Citrulline  (cytosol)

Ascorbate and aldarate metabolism
1. 5-Dehydro-4-deoxy-D-glucarate tartronate-semialdehyde-lyase (rxn01990_c0), EC 4.1.2.20
   Pyruvate + Tartronate semialdehyde → 5-Dehydro-4-deoxy-D-glucarate  (cytosol)
2. 5-Dehydro-4-deoxy-D-glucarate hydro-lyase (decarboxylating) (rxn01634_c0), EC 4.2.1.41
   H+ + 5-Dehydro-4-deoxy-D-glucarate → H2O + CO2 + 2,5-Dioxopentanoate  (cytosol)

Transport, extracellular
1. calcium transport in/out via proton antiporter (rxn05514_c0), EC 2.A.19.-.-
   Ca2+ [extracellular space] + H+ [cytosol] → Ca2+ [cytosol] + H+ [extracellular space]

Fatty Acid Metabolism
1. stearoyl-CoA desaturase (n-C18:0CoA -> n-C18:1CoA) (rxn09458_c0)
   2 H2O + NADP + Octadecenoyl-CoA → NADPH + O2 + 2 H+ + strcoa  (cytosol)

superpathway of branched chain amino acid biosynthesis
1. ketol-acid reductoisomerase (2-Acetolactate) (rxn08764_c0), EC 1.1.1.86
   NADPH + H+ + 2-Aceto-2-hydroxybutanoate → NADP + 2,3-Dihydroxy-3-methylvalerate  (cytosol)

Teichoic acid biosynthesis
1. trans-hexaprenyltranstransferase (rxn03891_c0), EC 2.5.1.-, 2.5.1.30
   Isopentenyldiphosphate + all-trans-Hexaprenyl diphosphate → PPi + H+ + all-trans-Heptaprenyl diphosphate  (cytosol)

Threonine and Lysine Metabolism
1. diaminopimelate dehydrogenase (rxn10484_c0)
   NADPH + NH3 + 2 H+ + tetrahydrodipicolinate → NADP + meso-2,6-Diaminopimelate  (cytosol)

L-leucine degradation I
1. 4-methyl-2-oxopentanoate:NAD+ oxidoreductase (CoA-mehtylpropanoylating) (rxn01207_c0), EC 1.2.1.25
   NADH + CO2 + Isovaleryl-CoA → NAD + CoA + 4MOP  (cytosol)

Valine, leucine and isoleucine biosynthesis
1. (R)-2,3-Dihydroxy-3-methylpentanoate hydro-lyase (rxn03437_c0), EC 4.2.1.9
   2,3-Dihydroxy-3-methylvalerate → H2O + 3MOP  (cytosol)
2. pyruvate:2-oxobutanoate acetaldehydetransferase (decarboxylating) (rxn08043_c0), EC 2.2.1.6
   Pyruvate + H+ + 2-Oxobutyrate → CO2 + 2-Aceto-2-hydroxybutanoate  (cytosol)

hydrogen oxidation III (anaerobic, NADP)
1. hydrogen:NADP+ oxidoreductase (rxn07200_c0), EC 1.12.1.3
   NADPH + H+ → NADP + H2  (cytosol)

L-lysine biosynthesis I
1. L-Aspartate-4-semialdehyde hydro-lyase (adding pyruvate and cyclizing) (rxn01644_c0), EC 4.2.1.52
   Pyruvate + L-Aspartate4-semialdehyde → 2 H2O + H+ + Dihydrodipicolinate  (cytosol)

Toluene degradation
1. 4-hydroxybenzaldehyde:NAD+ oxidoreductase (rxn00957_c0), EC 1.2.1.28, 1.2.1.64
   H2O + NAD + p-Hydroxybenzaldehyde → NADH + 2 H+ + 4-Hydroxybenzoate  (cytosol)

Vitamins and Cofactor Biosynthesis
1. hydroxymethylpyrimidine kinase (CTP) (rxn10625_c0)
   H+ + CDP + 4-Amino-5-phosphomethyl-2-methylpyrimidine → CTP + Toxopyrimidine  (cytosol)

Valine, leucine, and isoleucine metabolism
1. acyl-CoA dehydrogenase (isovaleryl-CoA) (rxn13659_c0), EC 1.3.99.10
   NADH + H+ + Dimethylacryloyl-CoA → NAD + Isovaleryl-CoA  (cytosol)

beta-Alanine metabolism
1. L-aspartate 1-carboxy-lyase (beta-alanine-forming) (rxn00346_c0), EC 4.1.1.11, 4.1.1.15
   L-Aspartate + H+ → CO2 + beta-Alanine  (cytosol)